Geraniol degradation in Salmonella enterica subsp enterica serovar Enteritidis str SE15 1
Subsystem of AGORA2 Salmonella enterica subsp enterica serovar Enteritidis str SE15 1, a genome-scale metabolic model of Salmonella enterica subsp enterica serovar Enteritidis str SE15 1, version 2.01. It holds 4 reactions and 9 genes.

1. geranyl-diphosphate diphosphate-lyase [(3R)-linalool-forming] (GDPDPL)
   Geranyl diphosphate + H2O <=> (3R)-Linalool + Diphosphate  (cytosol)
   Genes: WP_000424187.1 or SEEE151_RS32340

2. geranial:NAD+ oxidoreductase (GRNLOR)
   H2O + NAD+ + trans-Citral <=> Geranic acid + 2 H+ + NADH  (cytosol)
   Genes: WP_000799940.1 or SEEE151_RS40785 or WP_001289141.1

3. 3-hydroxy-5-methylhex-4-enoyl-CoA:NAD+ oxidoreductase (HMHOR)
   3-Hydroxy-5-methylhex-4-enoyl-CoA + NAD+ <=> 5-Methyl-3-oxo-4-hexenoyl-CoA + H+ + NADH  (cytosol)
   Genes: SEEE151_RS33335 or SEEE151_RS27275

4. 3-hydroxy-3-(4-methylpent-3-en-1-yl)glutaryl-CoA acetate-lyase (HMPGCOAAL)
   3-Hydroxy-3-(4-methylpent-3-en-1-yl)glutaryl-CoA <=> 7-Methyl-3-oxo-6-octenoyl-CoA + Acetate  (cytosol)
   Genes: WP_001029665.1 or SEEE151_RS26575